One subsystem of AGORA2 Lactobacillus sakei subsp sakei 23K, a genome-scale metabolic model of Lactobacillus sakei subsp sakei 23K, version 2.01: 106 reactions and 8 genes.
Reactions are grouped by the subsystem they have in other AGORA2 strains.

reaction | equation | compartment | EC | gene rule | PMID
2-methylpropionyl-ACPmalonyl-[acyl-carrier-protein] C-acyltransferase (decarboxylating) | 2-methylpropionyl-ACP,isobutyryl-ACP + proton + Malonyl-[acyl-carrier protein] → 4-methyl-3-oxo-pentanoyl-ACP + acyl carrier protein + Carbon dioxide | cytoplasm | 2.3.1.41 | 314315.21.peg.794 and 314315.21.peg.798 | -
4-methyl-3-oxo-pentanoyl-ACPNADP+ oxidoreductase | 4-methyl-3-oxo-pentanoyl-ACP + proton + Nicotinamide adenine dinucleotide phosphate - reduced ⇌ 4-methyl-3-hydroxy-pentanoyl-ACP + Nicotinamide adenine dinucleotide phosphate | cytoplasm | 1.1.1.100 | 314315.21.peg.447 or 314315.21.peg.797 or 314315.21.peg.476 | -
4-methyl-3-hydroxy-pentanoyl-ACP hydro-lyase | 4-methyl-3-hydroxy-pentanoyl-ACP → 4-methyl-trans-pent-2-enoyl-ACP + Water | cytoplasm | 4.2.1.59 | 314315.21.peg.793 or 314315.21.peg.800 | -
4-methyl-trans-pent-2-enoyl-ACPNAD+ oxidoreductase (A-specific) | 4-methyl-trans-pent-2-enoyl-ACP + proton + Nicotinamide adenine dinucleotide - reduced → 4-methyl-pentanoyl-ACP + Nicotinamide adenine dinucleotide | cytoplasm | 1.3.1.9 | 314315.21.peg.804 | -
4-methyl-pentanoyl-ACPmalonyl-[acyl-carrier-protein] C-acyltransferase (decarboxylating) | 4-methyl-pentanoyl-ACP + proton + Malonyl-[acyl-carrier protein] → 6-methyl-3-oxo-heptanoyl-ACP + acyl carrier protein + Carbon dioxide | cytoplasm | 2.3.1.41 | 314315.21.peg.794 and 314315.21.peg.798 | -
6-methyl-3-oxo-heptanoyl-ACPNADP+ oxidoreductase | 6-methyl-3-oxo-heptanoyl-ACP + proton + Nicotinamide adenine dinucleotide phosphate - reduced ⇌ 6-methyl-3-hydroxy-heptanoyl-ACP + Nicotinamide adenine dinucleotide phosphate | cytoplasm | 1.1.1.100 | 314315.21.peg.447 or 314315.21.peg.797 or 314315.21.peg.476 | -
6-methyl-3-hydroxy-heptanoyl-ACP hydro-lyase | 6-methyl-3-hydroxy-heptanoyl-ACP → 6-methyl-trans-hept-2-enoyl-ACP + Water | cytoplasm | 4.2.1.59 | 314315.21.peg.793 or 314315.21.peg.800 | -
6-methyl-trans-hept-2-enoyl-ACPNAD+ oxidoreductase (A-specific) | 6-methyl-trans-hept-2-enoyl-ACP + proton + Nicotinamide adenine dinucleotide - reduced → 6-methyl-heptanoyl-ACP + Nicotinamide adenine dinucleotide | cytoplasm | 1.3.1.9 | 314315.21.peg.804 | -
6-methyl-heptanoyl-ACPmalonyl-[acyl-carrier-protein] C-acyltransferase (decarboxylating) | 6-methyl-heptanoyl-ACP + proton + Malonyl-[acyl-carrier protein] → 8-methyl-3-oxo-nonanoyl-ACP + acyl carrier protein + Carbon dioxide | cytoplasm | 2.3.1.41 | 314315.21.peg.794 and 314315.21.peg.798 | -
8-methyl-3-oxo-nonanoyl-ACPNADP+ oxidoreductase | 8-methyl-3-oxo-nonanoyl-ACP + proton + Nicotinamide adenine dinucleotide phosphate - reduced ⇌ 8-methyl-3-hydroxy-nonanoyl-ACP + Nicotinamide adenine dinucleotide phosphate | cytoplasm | 1.1.1.100 | 314315.21.peg.447 or 314315.21.peg.797 or 314315.21.peg.476 | -
8-methyl-3-hydroxy-nonanoyl-ACP hydro-lyase | 8-methyl-3-hydroxy-nonanoyl-ACP → 8-methyl-trans-non-2-enoyl-ACP + Water | cytoplasm | 4.2.1.59 | 314315.21.peg.793 or 314315.21.peg.800 | -
8-methyl-trans-non-2-enoyl-ACPNAD+ oxidoreductase (A-specific) | 8-methyl-trans-non-2-enoyl-ACP + proton + Nicotinamide adenine dinucleotide - reduced → 8-methyl-nonanoyl-ACP + Nicotinamide adenine dinucleotide | cytoplasm | 1.3.1.9 | 314315.21.peg.804 | -
8-methyl-nonanoyl-ACPmalonyl-[acyl-carrier-protein] C-acyltransferase (decarboxylating) | 8-methyl-nonanoyl-ACP + proton + Malonyl-[acyl-carrier protein] → 10-methyl-3-oxo-undecanoyl-ACP + acyl carrier protein + Carbon dioxide | cytoplasm | 2.3.1.41 | 314315.21.peg.794 and 314315.21.peg.798 | -
10-methyl-3-oxo-undecanoyl-ACPNADP+ oxidoreductase | 10-methyl-3-oxo-undecanoyl-ACP + proton + Nicotinamide adenine dinucleotide phosphate - reduced ⇌ 10-methyl-3-hydroxy-undecanoyl-ACP + Nicotinamide adenine dinucleotide phosphate | cytoplasm | 1.1.1.100 | 314315.21.peg.447 or 314315.21.peg.797 or 314315.21.peg.476 | -
10-methyl-3-hydroxy-undecanoyl-ACP hydro-lyase | 10-methyl-3-hydroxy-undecanoyl-ACP → 10-methyl-trans-undec-2-enoyl-ACP + Water | cytoplasm | 4.2.1.59 | 314315.21.peg.793 or 314315.21.peg.800 | -
10-methyl-trans-undec-2-enoyl-ACPNAD+ oxidoreductase (A-specific) | 10-methyl-trans-undec-2-enoyl-ACP + proton + Nicotinamide adenine dinucleotide - reduced → 10-methyl-undecanoyl-ACP + Nicotinamide adenine dinucleotide | cytoplasm | 1.3.1.9 | 314315.21.peg.804 | -
10-methyl-undecanoyl-ACPmalonyl-[acyl-carrier-protein] C-acyltransferase (decarboxylating) | 10-methyl-undecanoyl-ACP + proton + Malonyl-[acyl-carrier protein] → 12-methyl-3-oxo-tridecanoyl-ACP + acyl carrier protein + Carbon dioxide | cytoplasm | 2.3.1.41 | 314315.21.peg.794 and 314315.21.peg.798 | -
12-methyl-3-oxo-tridecanoyl-ACPNADP+ oxidoreductase | 12-methyl-3-oxo-tridecanoyl-ACP + proton + Nicotinamide adenine dinucleotide phosphate - reduced ⇌ 12-methyl-3-hydroxy-tridecanoyl-ACP + Nicotinamide adenine dinucleotide phosphate | cytoplasm | 1.1.1.100 | 314315.21.peg.447 or 314315.21.peg.797 or 314315.21.peg.476 | -
12-methyl-3-hydroxy-tridecanoyl-ACP hydro-lyase | 12-methyl-3-hydroxy-tridecanoyl-ACP → 12-methyl-trans-tridec-2-enoyl-ACP + Water | cytoplasm | 4.2.1.59 | 314315.21.peg.793 or 314315.21.peg.800 | -
12-methyl-trans-tridec-2-enoyl-ACPNAD+ oxidoreductase (A-specific) | 12-methyl-trans-tridec-2-enoyl-ACP + proton + Nicotinamide adenine dinucleotide - reduced → 12-methyl-tridecanoyl-ACP + Nicotinamide adenine dinucleotide | cytoplasm | 1.3.1.9 | 314315.21.peg.804 | -
12-methyl-tridecanoyl-ACPmalonyl-[acyl-carrier-protein] C-acyltransferase (decarboxylating) | 12-methyl-tridecanoyl-ACP + proton + Malonyl-[acyl-carrier protein] → 14-methyl-3-oxo-pentadecanoyl-ACP + acyl carrier protein + Carbon dioxide | cytoplasm | 2.3.1.41 | 314315.21.peg.794 and 314315.21.peg.798 | -
14-methyl-3-oxo-pentadecanoyl-ACPNADP+ oxidoreductase | 14-methyl-3-oxo-pentadecanoyl-ACP + proton + Nicotinamide adenine dinucleotide phosphate - reduced ⇌ 14-methyl-3-hydroxy-pentadecanoyl-ACP + Nicotinamide adenine dinucleotide phosphate | cytoplasm | 1.1.1.100 | 314315.21.peg.447 or 314315.21.peg.797 or 314315.21.peg.476 | -
14-methyl-3-hydroxy-pentadecanoyl-ACP hydro-lyase | 14-methyl-3-hydroxy-pentadecanoyl-ACP → 14-methyl-trans-pentadec-2-enoyl-ACP + Water | cytoplasm | 4.2.1.59 | 314315.21.peg.793 or 314315.21.peg.800 | -
14-methyl-trans-pentadec-2-enoyl-ACPNAD+ oxidoreductase (A-specific) | 14-methyl-trans-pentadec-2-enoyl-ACP + proton + Nicotinamide adenine dinucleotide - reduced → 14-methyl-pentadecanoyl-ACP + Nicotinamide adenine dinucleotide | cytoplasm | 1.3.1.9 | 314315.21.peg.804 | -
3-methylbutanoyl-ACPmalonyl-[acyl-carrier-protein] C-acyltransferase (decarboxylating) | 3-methylbutanoyl-ACP,isovaleryl-ACP + proton + Malonyl-[acyl-carrier protein] → 5-methyl-3-oxo-hexanoyl-ACP + acyl carrier protein + Carbon dioxide | cytoplasm | 2.3.1.41 | 314315.21.peg.794 and 314315.21.peg.798 | -
5-methyl-3-oxo-hexanoyl-ACPNADP+ oxidoreductase | 5-methyl-3-oxo-hexanoyl-ACP + proton + Nicotinamide adenine dinucleotide phosphate - reduced ⇌ 5-methyl-3-hydroxy-hexanoyl-ACP + Nicotinamide adenine dinucleotide phosphate | cytoplasm | 1.1.1.100 | 314315.21.peg.447 or 314315.21.peg.797 or 314315.21.peg.476 | -
5-methyl-3-hydroxy-hexanoyl-ACP hydro-lyase | 5-methyl-3-hydroxy-hexanoyl-ACP → 5-methyl-trans-hex-2-enoyl-ACP + Water | cytoplasm | 4.2.1.59 | 314315.21.peg.793 or 314315.21.peg.800 | -
5-methyl-trans-hex-2-enoyl-ACPNAD+ oxidoreductase (A-specific) | 5-methyl-trans-hex-2-enoyl-ACP + proton + Nicotinamide adenine dinucleotide - reduced → 5-methyl-hexanoyl-ACP + Nicotinamide adenine dinucleotide | cytoplasm | 1.3.1.9 | 314315.21.peg.804 | -
5-methyl-hexanoyl-ACPmalonyl-[acyl-carrier-protein] C-acyltransferase (decarboxylating) | 5-methyl-hexanoyl-ACP + proton + Malonyl-[acyl-carrier protein] → 7-methyl-3-oxo-octanoyl-ACP + acyl carrier protein + Carbon dioxide | cytoplasm | 2.3.1.41 | 314315.21.peg.794 and 314315.21.peg.798 | -
7-methyl-3-oxo-octanoyl-ACPNADP+ oxidoreductase | 7-methyl-3-oxo-octanoyl-ACP + proton + Nicotinamide adenine dinucleotide phosphate - reduced ⇌ 7-methyl-3-hydroxy-octanoyl-ACP + Nicotinamide adenine dinucleotide phosphate | cytoplasm | 1.1.1.100 | 314315.21.peg.447 or 314315.21.peg.797 or 314315.21.peg.476 | -
7-methyl-3-hydroxy-octanoyl-ACP hydro-lyase | 7-methyl-3-hydroxy-octanoyl-ACP → 7-methyl-trans-oct-2-enoyl-ACP + Water | cytoplasm | 4.2.1.59 | 314315.21.peg.793 or 314315.21.peg.800 | -
7-methyl-trans-oct-2-enoyl-ACPNAD+ oxidoreductase (A-specific) | 7-methyl-trans-oct-2-enoyl-ACP + proton + Nicotinamide adenine dinucleotide - reduced → 7-methyl-octanoyl-ACP + Nicotinamide adenine dinucleotide | cytoplasm | 1.3.1.9 | 314315.21.peg.804 | -
7-methyl-octanoyl-ACPmalonyl-[acyl-carrier-protein] C-acyltransferase (decarboxylating) | 7-methyl-octanoyl-ACP + proton + Malonyl-[acyl-carrier protein] → 9-methyl-3-oxo-decanoyl-ACP + acyl carrier protein + Carbon dioxide | cytoplasm | 2.3.1.41 | 314315.21.peg.794 and 314315.21.peg.798 | -
9-methyl-3-oxo-decanoyl-ACPNADP+ oxidoreductase | 9-methyl-3-oxo-decanoyl-ACP + proton + Nicotinamide adenine dinucleotide phosphate - reduced ⇌ 9-methyl-3-hydroxy-decanoyl-ACP + Nicotinamide adenine dinucleotide phosphate | cytoplasm | 1.1.1.100 | 314315.21.peg.447 or 314315.21.peg.797 or 314315.21.peg.476 | -
9-methyl-3-hydroxy-decanoyl-ACP hydro-lyase | 9-methyl-3-hydroxy-decanoyl-ACP → 9-methyl-trans-dec-2-enoyl-ACP + Water | cytoplasm | 4.2.1.59 | 314315.21.peg.793 or 314315.21.peg.800 | -
9-methyl-trans-dec-2-enoyl-ACPNAD+ oxidoreductase (A-specific) | 9-methyl-trans-dec-2-enoyl-ACP + proton + Nicotinamide adenine dinucleotide - reduced → 9-methyl-decanoyl-ACP + Nicotinamide adenine dinucleotide | cytoplasm | 1.3.1.9 | 314315.21.peg.804 | -
9-methyl-decanoyl-ACPmalonyl-[acyl-carrier-protein] C-acyltransferase (decarboxylating) | 9-methyl-decanoyl-ACP + proton + Malonyl-[acyl-carrier protein] → 11-methyl-3-oxo-dodecanoyl-ACP + acyl carrier protein + Carbon dioxide | cytoplasm | 2.3.1.41 | 314315.21.peg.794 and 314315.21.peg.798 | -
11-methyl-3-oxo-dodecanoyl-ACPNADP+ oxidoreductase | 11-methyl-3-oxo-dodecanoyl-ACP + proton + Nicotinamide adenine dinucleotide phosphate - reduced ⇌ 11-methyl-3-hydroxy-dodecanoyl-ACP + Nicotinamide adenine dinucleotide phosphate | cytoplasm | 1.1.1.100 | 314315.21.peg.447 or 314315.21.peg.797 or 314315.21.peg.476 | -
11-methyl-3-hydroxy-dodecanoyl-ACP hydro-lyase | 11-methyl-3-hydroxy-dodecanoyl-ACP → 11-methyl-trans-dodec-2-enoyl-ACP + Water | cytoplasm | 4.2.1.59 | 314315.21.peg.793 or 314315.21.peg.800 | -
11-methyl-trans-dodec-2-enoyl-ACPNAD+ oxidoreductase (A-specific) | 11-methyl-trans-dodec-2-enoyl-ACP + proton + Nicotinamide adenine dinucleotide - reduced → 11-methyl-dodecanoyl-ACP + Nicotinamide adenine dinucleotide | cytoplasm | 1.3.1.9 | 314315.21.peg.804 | -
11-methyl-dodecanoyl-ACPmalonyl-[acyl-carrier-protein] C-acyltransferase (decarboxylating) | 11-methyl-dodecanoyl-ACP + proton + Malonyl-[acyl-carrier protein] → 13-methyl-3-oxo-tetra-decanoyl-ACP + acyl carrier protein + Carbon dioxide | cytoplasm | 2.3.1.41 | 314315.21.peg.794 and 314315.21.peg.798 | -
13-methyl-3-oxo-tetra-decanoyl-ACPNADP+ oxidoreductase | 13-methyl-3-oxo-tetra-decanoyl-ACP + proton + Nicotinamide adenine dinucleotide phosphate - reduced ⇌ 13-methyl-3-hydroxy-tetra-decanoyl-ACP + Nicotinamide adenine dinucleotide phosphate | cytoplasm | 1.1.1.100 | 314315.21.peg.447 or 314315.21.peg.797 or 314315.21.peg.476 | -
13-methyl-3-hydroxy-tetra-decanoyl-ACP hydro-lyase | 13-methyl-3-hydroxy-tetra-decanoyl-ACP → 13-methyl-trans-tetra-dec-2-enoyl-ACP + Water | cytoplasm | 4.2.1.59 | 314315.21.peg.793 or 314315.21.peg.800 | -
13-methyl-trans-tetra-dec-2-enoyl-ACPNAD+ oxidoreductase (A-specific) | 13-methyl-trans-tetra-dec-2-enoyl-ACP + proton + Nicotinamide adenine dinucleotide - reduced → 13-methyl-tetra-decanoyl-ACP + Nicotinamide adenine dinucleotide | cytoplasm | 1.3.1.9 | 314315.21.peg.804 | -
13-methyl-tetra-decanoyl-ACPmalonyl-[acyl-carrier-protein] C-acyltransferase (decarboxylating) | 13-methyl-tetra-decanoyl-ACP + proton + Malonyl-[acyl-carrier protein] → 15-methyl-3-oxo-hexa-decanoyl-ACP + acyl carrier protein + Carbon dioxide | cytoplasm | 2.3.1.41 | 314315.21.peg.794 and 314315.21.peg.798 | -
15-methyl-3-oxo-hexa-decanoyl-ACPNADP+ oxidoreductase | 15-methyl-3-oxo-hexa-decanoyl-ACP + proton + Nicotinamide adenine dinucleotide phosphate - reduced ⇌ 15-methyl-3-hydroxy-hexa-decanoyl-ACP + Nicotinamide adenine dinucleotide phosphate | cytoplasm | 1.1.1.100 | 314315.21.peg.447 or 314315.21.peg.797 or 314315.21.peg.476 | -
15-methyl-3-hydroxy-hexa-decanoyl-ACP hydro-lyase | 15-methyl-3-hydroxy-hexa-decanoyl-ACP → 15-methyl-trans-hexa-dec-2-enoyl-ACP + Water | cytoplasm | 4.2.1.59 | 314315.21.peg.793 or 314315.21.peg.800 | -
15-methyl-trans-hexa-dec-2-enoyl-ACPNAD+ oxidoreductase (A-specific) | 15-methyl-trans-hexa-dec-2-enoyl-ACP + proton + Nicotinamide adenine dinucleotide - reduced → 15-methyl-hexa-decanoyl-ACP + Nicotinamide adenine dinucleotide | cytoplasm | 1.3.1.9 | 314315.21.peg.804 | -
4-methyl-3-oxo-hexanoyl-ACPmalonyl-[acyl-carrier-protein] C-acyltransferase (decarboxylating) | 2-methylbutanoyl-ACP,2-methylbutyryl-ACP + proton + Malonyl-[acyl-carrier protein] → 4-methyl-3-oxo-hexanoyl-ACP + acyl carrier protein + Carbon dioxide | cytoplasm | 2.3.1.41 | 314315.21.peg.794 and 314315.21.peg.798 | -
4-methyl-3-oxo-hexanoyl-ACPNADP+ oxidoreductase | 4-methyl-3-oxo-hexanoyl-ACP + proton + Nicotinamide adenine dinucleotide phosphate - reduced ⇌ 4-methyl-3-hydroxy-hexanoyl-ACP + Nicotinamide adenine dinucleotide phosphate | cytoplasm | 1.1.1.100 | 314315.21.peg.447 or 314315.21.peg.797 or 314315.21.peg.476 | -
4-methyl-3-hydroxy-hexanoyl-ACP hydro-lyase | 4-methyl-3-hydroxy-hexanoyl-ACP → 4-methyl-trans-hex-2-enoyl-ACP + Water | cytoplasm | 4.2.1.59 | 314315.21.peg.793 or 314315.21.peg.800 | -
4-methyl-trans-hex-2-enoyl-ACPNAD+ oxidoreductase (A-specific) | 4-methyl-trans-hex-2-enoyl-ACP + proton + Nicotinamide adenine dinucleotide - reduced → 4-methyl-hexanoyl-ACP + Nicotinamide adenine dinucleotide | cytoplasm | 1.3.1.9 | 314315.21.peg.804 | -
4-methyl-hexanoyl-ACPmalonyl-[acyl-carrier-protein] C-acyltransferase (decarboxylating) | 4-methyl-hexanoyl-ACP + proton + Malonyl-[acyl-carrier protein] → 6-methyl-3-oxo-octanoyl-ACP + acyl carrier protein + Carbon dioxide | cytoplasm | 2.3.1.41 | 314315.21.peg.794 and 314315.21.peg.798 | -
6-methyl-3-oxo-octanoyl-ACPNADP+ oxidoreductase | 6-methyl-3-oxo-octanoyl-ACP + proton + Nicotinamide adenine dinucleotide phosphate - reduced ⇌ 6-methyl-3-hydroxy-octanoyl-ACP + Nicotinamide adenine dinucleotide phosphate | cytoplasm | 1.1.1.100 | 314315.21.peg.447 or 314315.21.peg.797 or 314315.21.peg.476 | -
6-methyl-3-hydroxy-octanoyl-ACP hydro-lyase | 6-methyl-3-hydroxy-octanoyl-ACP → 6-methyl-trans-oct-2-enoyl-ACP + Water | cytoplasm | 4.2.1.59 | 314315.21.peg.793 or 314315.21.peg.800 | -
6-methyl-trans-oct-2-enoyl-ACPNAD+ oxidoreductase (A-specific) | 6-methyl-trans-oct-2-enoyl-ACP + proton + Nicotinamide adenine dinucleotide - reduced → 6-methyl-octanoyl-ACP + Nicotinamide adenine dinucleotide | cytoplasm | 1.3.1.9 | 314315.21.peg.804 | -
6-methyl-octanoyl-ACPmalonyl-[acyl-carrier-protein] C-acyltransferase (decarboxylating) | 6-methyl-octanoyl-ACP + proton + Malonyl-[acyl-carrier protein] → 8-methyl-3-oxo-decanoyl-ACP + acyl carrier protein + Carbon dioxide | cytoplasm | 2.3.1.41 | 314315.21.peg.794 and 314315.21.peg.798 | -
8-methyl-3-oxo-decanoyl-ACPNADP+ oxidoreductase | 8-methyl-3-oxo-decanoyl-ACP + proton + Nicotinamide adenine dinucleotide phosphate - reduced ⇌ 8-methyl-3-hydroxy-decanoyl-ACP + Nicotinamide adenine dinucleotide phosphate | cytoplasm | 1.1.1.100 | 314315.21.peg.447 or 314315.21.peg.797 or 314315.21.peg.476 | -
8-methyl-3-hydroxy-decanoyl-ACP hydro-lyase | 8-methyl-3-hydroxy-decanoyl-ACP → 8-methyl-trans-dec-2-enoyl-ACP + Water | cytoplasm | 4.2.1.59 | 314315.21.peg.793 or 314315.21.peg.800 | -
8-methyl-trans-dec-2-enoyl-ACPNAD+ oxidoreductase (A-specific) | 8-methyl-trans-dec-2-enoyl-ACP + proton + Nicotinamide adenine dinucleotide - reduced → 8-methyl-decanoyl-ACP + Nicotinamide adenine dinucleotide | cytoplasm | 1.3.1.9 | 314315.21.peg.804 | -
8-methyl-decanoyl-ACPmalonyl-[acyl-carrier-protein] C-acyltransferase (decarboxylating) | 8-methyl-decanoyl-ACP + proton + Malonyl-[acyl-carrier protein] → 10-methyl-3-oxo-dodecanoyl-ACP + acyl carrier protein + Carbon dioxide | cytoplasm | 2.3.1.41 | 314315.21.peg.794 and 314315.21.peg.798 | -
10-methyl-3-oxo-dodecanoyl-ACPNADP+ oxidoreductase | 10-methyl-3-oxo-dodecanoyl-ACP + proton + Nicotinamide adenine dinucleotide phosphate - reduced ⇌ 10-methyl-3-hydroxy-dodecanoyl-ACP + Nicotinamide adenine dinucleotide phosphate | cytoplasm | 1.1.1.100 | 314315.21.peg.447 or 314315.21.peg.797 or 314315.21.peg.476 | -
10-methyl-3-hydroxy-dodecanoyl-ACP hydro-lyase | 10-methyl-3-hydroxy-dodecanoyl-ACP → 10-methyl-trans-dodec-2-enoyl-ACP + Water | cytoplasm | 4.2.1.59 | 314315.21.peg.793 or 314315.21.peg.800 | -
10-methyl-trans-dodec-2-enoyl-ACPNAD+ oxidoreductase (A-specific) | 10-methyl-trans-dodec-2-enoyl-ACP + proton + Nicotinamide adenine dinucleotide - reduced → 10-methyl-dodecanoyl-ACP + Nicotinamide adenine dinucleotide | cytoplasm | 1.3.1.9 | 314315.21.peg.804 | -
10-methyl-dodecanoyl-ACPmalonyl-[acyl-carrier-protein] C-acyltransferase (decarboxylating) | 10-methyl-dodecanoyl-ACP + proton + Malonyl-[acyl-carrier protein] → 12-methyl-3-oxo-tetra-decanoyl-ACP + acyl carrier protein + Carbon dioxide | cytoplasm | 2.3.1.41 | 314315.21.peg.794 and 314315.21.peg.798 | -
12-methyl-3-oxo-tetra-decanoyl-ACPNADP+ oxidoreductase | 12-methyl-3-oxo-tetra-decanoyl-ACP + proton + Nicotinamide adenine dinucleotide phosphate - reduced ⇌ 12-methyl-3-hydroxy-tetra-decanoyl-ACP + Nicotinamide adenine dinucleotide phosphate | cytoplasm | 1.1.1.100 | 314315.21.peg.447 or 314315.21.peg.797 or 314315.21.peg.476 | -
12-methyl-3-hydroxy-tetra-decanoyl-ACP hydro-lyase | 12-methyl-3-hydroxy-tetra-decanoyl-ACP → 12-methyl-trans-tetra-dec-2-enoyl-ACP + Water | cytoplasm | 4.2.1.59 | 314315.21.peg.793 or 314315.21.peg.800 | -
12-methyl-trans-tetra-dec-2-enoyl-ACPNAD+ oxidoreductase (A-specific) | 12-methyl-trans-tetra-dec-2-enoyl-ACP + proton + Nicotinamide adenine dinucleotide - reduced → 12-methyl-tetra-decanoyl-ACP + Nicotinamide adenine dinucleotide | cytoplasm | 1.3.1.9 | 314315.21.peg.804 | -
12-methyl-tetra-decanoyl-ACPmalonyl-[acyl-carrier-protein] C-acyltransferase (decarboxylating) | 12-methyl-tetra-decanoyl-ACP + proton + Malonyl-[acyl-carrier protein] → 14-methyl-3-oxo-hexa-decanoyl-ACP + acyl carrier protein + Carbon dioxide | cytoplasm | 2.3.1.41 | 314315.21.peg.794 and 314315.21.peg.798 | -
14-methyl-3-oxo-hexa-decanoyl-ACPNADP+ oxidoreductase | 14-methyl-3-oxo-hexa-decanoyl-ACP + proton + Nicotinamide adenine dinucleotide phosphate - reduced ⇌ 14-methyl-3-hydroxy-hexa-decanoyl-ACP + Nicotinamide adenine dinucleotide phosphate | cytoplasm | 1.1.1.100 | 314315.21.peg.447 or 314315.21.peg.797 or 314315.21.peg.476 | -
14-methyl-3-hydroxy-hexa-decanoyl-ACP hydro-lyase | 14-methyl-3-hydroxy-hexa-decanoyl-ACP → 14-methyl-trans-hexa-dec-2-enoyl-ACP + Water | cytoplasm | 4.2.1.59 | 314315.21.peg.793 or 314315.21.peg.800 | -
14-methyl-trans-hexa-dec-2-enoyl-ACPNAD+ oxidoreductase (A-specific) | 14-methyl-trans-hexa-dec-2-enoyl-ACP + proton + Nicotinamide adenine dinucleotide - reduced → 14-methyl-hexa-decanoyl-ACP + Nicotinamide adenine dinucleotide | cytoplasm | 1.3.1.9 | 314315.21.peg.804 | -
beta-ketoacyl-ACP synthase | Acetyl-ACP + proton + Malonyl-[acyl-carrier protein] → acyl carrier protein + Acetoacetyl-ACP + Carbon dioxide | cytoplasm | 2.3.1.41 | 314315.21.peg.794 and 314315.21.peg.798 | -
3-oxoacyl-[acyl-carrier-protein] reductase (n-C4:0) | Acetoacetyl-ACP + proton + Nicotinamide adenine dinucleotide phosphate - reduced ⇌ (3R)-3-Hydroxyacyl-[acyl-carrier protein] + Nicotinamide adenine dinucleotide phosphate | cytoplasm | 1.1.1.100 | 314315.21.peg.447 or 314315.21.peg.797 or 314315.21.peg.476 | -
3-hydroxyacyl-[acyl-carrier-protein] dehydratase (n-C4:0) | (3R)-3-Hydroxyacyl-[acyl-carrier protein] → But-2-enoyl-[acyl-carrier protein] + Water | cytoplasm | 4.2.1.59 | 314315.21.peg.793 or 314315.21.peg.800 | -
enoyl-[acyl-carrier-protein] reductase (NADH) (n-C4:0) | But-2-enoyl-[acyl-carrier protein] + proton + Nicotinamide adenine dinucleotide - reduced → Butyryl-ACP (n-C4:0ACP) + Nicotinamide adenine dinucleotide | cytoplasm | 1.3.1.9 | 314315.21.peg.804 | -
3-oxoacyl-[acyl-carrier-protein] synthase (n-C6:0) | Butyryl-ACP (n-C4:0ACP) + proton + Malonyl-[acyl-carrier protein] → 3-Oxohexanoyl-[acyl-carrier protein] + acyl carrier protein + Carbon dioxide | cytoplasm | 2.3.1.41 | 314315.21.peg.794 and 314315.21.peg.798 | -
3-oxoacyl-[acyl-carrier-protein] reductase (n-C6:0) | 3-Oxohexanoyl-[acyl-carrier protein] + proton + Nicotinamide adenine dinucleotide phosphate - reduced ⇌ (R)-3-Hydroxyhexanoyl-[acyl-carrier protein] + Nicotinamide adenine dinucleotide phosphate | cytoplasm | 1.1.1.100 | 314315.21.peg.447 or 314315.21.peg.797 or 314315.21.peg.476 | -
3-hydroxyacyl-[acyl-carrier-protein] dehydratase (n-C6:0) | (R)-3-Hydroxyhexanoyl-[acyl-carrier protein] → Water + trans-Hex-2-enoyl-[acyl-carrier protein] | cytoplasm | 4.2.1.59 | 314315.21.peg.793 or 314315.21.peg.800 | -
enoyl-[acyl-carrier-protein] reductase (NADH) (n-C6:0) | proton + Nicotinamide adenine dinucleotide - reduced + trans-Hex-2-enoyl-[acyl-carrier protein] → Hexanoyl-ACP (n-C6:0ACP) + Nicotinamide adenine dinucleotide | cytoplasm | 1.3.1.9 | 314315.21.peg.804 | -
3-oxoacyl-[acyl-carrier-protein] synthase (n-C8:0) | proton + Hexanoyl-ACP (n-C6:0ACP) + Malonyl-[acyl-carrier protein] → 3-Oxooctanoyl-[acyl-carrier protein] + acyl carrier protein + Carbon dioxide | cytoplasm | 2.3.1.41 | 314315.21.peg.794 and 314315.21.peg.798 | -
3-oxoacyl-[acyl-carrier-protein] reductase (n-C8:0) | 3-Oxooctanoyl-[acyl-carrier protein] + proton + Nicotinamide adenine dinucleotide phosphate - reduced ⇌ (R)-3-Hydroxyoctanoyl-[acyl-carrier protein] + Nicotinamide adenine dinucleotide phosphate | cytoplasm | 1.1.1.100 | 314315.21.peg.447 or 314315.21.peg.797 or 314315.21.peg.476 | -
3-hydroxyacyl-[acyl-carrier-protein] dehydratase (n-C8:0) | (R)-3-Hydroxyoctanoyl-[acyl-carrier protein] → Water + trans-Oct-2-enoyl-[acyl-carrier protein] | cytoplasm | 4.2.1.59 | 314315.21.peg.793 or 314315.21.peg.800 | -
enoyl-[acyl-carrier-protein] reductase (NADH) (n-C8:0) | proton + Nicotinamide adenine dinucleotide - reduced + trans-Oct-2-enoyl-[acyl-carrier protein] → Nicotinamide adenine dinucleotide + Octanoyl-ACP (n-C8:0ACP) | cytoplasm | 1.3.1.9 | 314315.21.peg.804 | -
3-oxoacyl-[acyl-carrier-protein] synthase (n-C10:0) | proton + Malonyl-[acyl-carrier protein] + Octanoyl-ACP (n-C8:0ACP) → 3-Oxodecanoyl-[acyl-carrier protein] + acyl carrier protein + Carbon dioxide | cytoplasm | 2.3.1.41 | 314315.21.peg.794 and 314315.21.peg.798 | -
3-oxoacyl-[acyl-carrier-protein] reductase (n-C10:0) | 3-Oxodecanoyl-[acyl-carrier protein] + proton + Nicotinamide adenine dinucleotide phosphate - reduced ⇌ (R)-3-Hydroxydecanoyl-[acyl-carrier protein] + Nicotinamide adenine dinucleotide phosphate | cytoplasm | 1.1.1.100 | 314315.21.peg.447 or 314315.21.peg.797 or 314315.21.peg.476 | -
3-hydroxyacyl-[acyl-carrier-protein] dehydratase (n-C10:0) | (R)-3-Hydroxydecanoyl-[acyl-carrier protein] → Water + trans-Dec-2-enoyl-[acyl-carrier protein] | cytoplasm | 4.2.1.59 | 314315.21.peg.793 or 314315.21.peg.800 | -
enoyl-[acyl-carrier-protein] reductase (NADH) (n-C10:0) | proton + Nicotinamide adenine dinucleotide - reduced + trans-Dec-2-enoyl-[acyl-carrier protein] → Decanoyl-ACP (n-C10:0ACP) + Nicotinamide adenine dinucleotide | cytoplasm | 1.3.1.9 | 314315.21.peg.804 | -
3-oxoacyl-[acyl-carrier-protein] synthase (n-C12:0) | Decanoyl-ACP (n-C10:0ACP) + proton + Malonyl-[acyl-carrier protein] → 3-Oxododecanoyl-[acyl-carrier protein] + acyl carrier protein + Carbon dioxide | cytoplasm | 2.3.1.41 | 314315.21.peg.794 and 314315.21.peg.798 | -
3-oxoacyl-[acyl-carrier-protein] reductase (n-C12:0) | 3-Oxododecanoyl-[acyl-carrier protein] + proton + Nicotinamide adenine dinucleotide phosphate - reduced ⇌ (R)-3-Hydroxydodecanoyl-[acyl-carrier protein] + Nicotinamide adenine dinucleotide phosphate | cytoplasm | 1.1.1.100 | 314315.21.peg.447 or 314315.21.peg.797 or 314315.21.peg.476 | -
3-hydroxyacyl-[acyl-carrier-protein] dehydratase (n-C12:0) | (R)-3-Hydroxydodecanoyl-[acyl-carrier protein] → Water + trans-Dodec-2-enoyl-[acyl-carrier protein] | cytoplasm | 4.2.1.59 | 314315.21.peg.793 or 314315.21.peg.800 | -
enoyl-[acyl-carrier-protein] reductase (NADH) (n-C12:0) | proton + Nicotinamide adenine dinucleotide - reduced + trans-Dodec-2-enoyl-[acyl-carrier protein] → Dodecanoyl-ACP (n-C12:0ACP) + Nicotinamide adenine dinucleotide | cytoplasm | 1.3.1.9 | 314315.21.peg.804 | -
3-oxoacyl-[acyl-carrier-protein] synthase (n-C14:0) | Dodecanoyl-ACP (n-C12:0ACP) + proton + Malonyl-[acyl-carrier protein] → 3-Oxotetradecanoyl-[acyl-carrier protein] + acyl carrier protein + Carbon dioxide | cytoplasm | 2.3.1.41 | 314315.21.peg.794 and 314315.21.peg.798 | -
3-oxoacyl-[acyl-carrier-protein] reductase (n-C14:0) | 3-Oxotetradecanoyl-[acyl-carrier protein] + proton + Nicotinamide adenine dinucleotide phosphate - reduced ⇌ (R)-3-Hydroxytetradecanoyl-[acyl-carrier protein] + Nicotinamide adenine dinucleotide phosphate | cytoplasm | 1.1.1.100 | 314315.21.peg.447 or 314315.21.peg.797 or 314315.21.peg.476 | -
3-hydroxyacyl-[acyl-carrier-protein] dehydratase (n-C14:0) | (R)-3-Hydroxytetradecanoyl-[acyl-carrier protein] → Water + trans-Tetradec-2-enoyl-[acyl-carrier protein] | cytoplasm | 4.2.1.59 | 314315.21.peg.793 or 314315.21.peg.800 | -
enoyl-[acyl-carrier-protein] reductase (NADH) (n-C14:0) | proton + Nicotinamide adenine dinucleotide - reduced + trans-Tetradec-2-enoyl-[acyl-carrier protein] → Myristoyl-ACP (n-C14:0ACP) + Nicotinamide adenine dinucleotide | cytoplasm | 1.3.1.9 | 314315.21.peg.804 | -
3-oxoacyl-[acyl-carrier-protein] synthase (n-C16:0) | proton + Malonyl-[acyl-carrier protein] + Myristoyl-ACP (n-C14:0ACP) → 3-Oxohexadecanoyl-[acyl-carrier protein] + acyl carrier protein + Carbon dioxide | cytoplasm | 2.3.1.41 | 314315.21.peg.794 and 314315.21.peg.798 | -
3-oxoacyl-[acyl-carrier-protein] reductase (n-C16:0) | 3-Oxohexadecanoyl-[acyl-carrier protein] + proton + Nicotinamide adenine dinucleotide phosphate - reduced ⇌ R-3-hydroxypalmitoyl-[acyl-carrier protein] + Nicotinamide adenine dinucleotide phosphate | cytoplasm | 1.1.1.100 | 314315.21.peg.447 or 314315.21.peg.797 or 314315.21.peg.476 | -
3-hydroxyacyl-[acyl-carrier-protein] dehydratase (n-C16:0) | R-3-hydroxypalmitoyl-[acyl-carrier protein] → Water + trans-Hexadec-2-enoyl-[acyl-carrier protein] | cytoplasm | 4.2.1.59 | 314315.21.peg.793 or 314315.21.peg.800 | -
enoyl-[acyl-carrier-protein] reductase (NADH) (n-C16:0) | proton + Nicotinamide adenine dinucleotide - reduced + trans-Hexadec-2-enoyl-[acyl-carrier protein] → Nicotinamide adenine dinucleotide + Palmitoyl-ACP (n-C16:0ACP) | cytoplasm | 1.3.1.9 | 314315.21.peg.804 | -
3-oxoacyl-[acyl-carrier-protein] synthase (n-C18:0) | proton + Malonyl-[acyl-carrier protein] + Palmitoyl-ACP (n-C16:0ACP) → 3-Oxooctadecanoyl-[acyl-carrier protein] + acyl carrier protein + Carbon dioxide | cytoplasm | 2.3.1.41 | 314315.21.peg.794 and 314315.21.peg.798 | -
3-oxoacyl-[acyl-carrier-protein] reductase (n-C18:0) | 3-Oxooctadecanoyl-[acyl-carrier protein] + proton + Nicotinamide adenine dinucleotide phosphate - reduced ⇌ (R)-3-Hydroxyoctadecanoyl-[acyl-carrier protein] + Nicotinamide adenine dinucleotide phosphate | cytoplasm | 1.1.1.100 | 314315.21.peg.447 or 314315.21.peg.797 or 314315.21.peg.476 | -
3-hydroxyacyl-[acyl-carrier-protein] dehydratase (n-C18:0) | (R)-3-Hydroxyoctadecanoyl-[acyl-carrier protein] → Water + trans-octadec-2-enoyl-[acyl-carrier protein] | cytoplasm | 4.2.1.59 | 314315.21.peg.793 or 314315.21.peg.800 | -
enoyl-[acyl-carrier-protein] reductase (NADH) (n-C18:0) | proton + Nicotinamide adenine dinucleotide - reduced + trans-octadec-2-enoyl-[acyl-carrier protein] → Nicotinamide adenine dinucleotide + Octadecanoyl-ACP (n-C18:0ACP) | cytoplasm | 1.3.1.9 | 314315.21.peg.804 | -
Hexadecanoyl-[acyl-carrier protein]:malonyl-CoA  C-acyltransferase | Nicotinamide adenine dinucleotide + Palmitoyl-ACP (n-C16:0ACP) ⇌ proton + cis-hexadec-9-enoyl-[acyl-carrier protein] (n-C16:1) + Nicotinamide adenine dinucleotide - reduced | cytoplasm | - | - | -
r2514c | ⇌ L-Carnitine + Hexadecenoate (n-C16:1) | cytoplasm | - | - | -

Subsystem: Fatty acid synthesis